One subsystem of SRR9274987.asm1 (Gibbons-Lab/2021_microbiome_course_data), a genome-scale metabolic model of an organism or community that the file does not name: 6 reactions and 4 genes.
The model file names no subsystems; reactions are grouped by the subsystem or pathway that their identifiers have in BiGG, VMH, KEGG or MetaCyc, so a group may be only a fragment of its pathway.

reaction | equation | compartment | EC | gene rule | PMID
3-hydroxyacyl-CoA dehydratase (3-hydroxyisobutyryl-CoA) (mitochondria) | 2-Methylprop-2-enoyl-CoA + H2O => (S)-3-Hydroxyisobutyryl-CoA | cytosol | 4.2.1.17 | - | -
Methylcrotonoyl-CoA carboxylase | 3-Methylbut-2-enoyl-CoA + ATP + Bicarbonate => 3-Methylglutaconyl-CoA + ADP + H+ + Phosphate | cytosol | 6.4.1.4 | k141_69_8 or (k141_69_7 and k141_69_8) | -
Methylglutaconyl-CoA hydratase | 3-Methylglutaconyl-CoA + H2O <=> Hydroxymethylglutaryl CoA | cytosol | 4.2.1.18 | - | -
2-oxoisovalerate dehydrogenase (acylating; 4-methyl-2-oxopentaoate) | 4-Methyl-2-oxopentanoate + CoA + NAD+ <=> CO2 + Isovaleryl-CoA + NADH | cytosol | 1.2.1.25 | k141_20_13 or k141_71_4 | -
2-oxoisovalerate dehydrogenase (acylating; 3-methyl-2-oxobutanoate) | 3-Methyl-2-oxobutanoate + CoA + NAD+ => CO2 + Isobutyryl-CoA + NADH | cytosol | 1.2.1.25 | k141_20_13 or k141_71_4 | -
2-oxoisovalerate dehydrogenase (acylating; 3-methyl-2-oxopentanoate) | (S)-3-Methyl-2-oxopentanoate + CoA + NAD+ => 2-Methylbutanoyl-CoA + CO2 + NADH | cytosol | 1.2.1.25 | k141_20_13 or k141_71_4 | -

Subsystem: Valine, leucine and isoleucine degradation